One subsystem of GCA_010669225.1 (dienerlab/2026_strain_course), a genome-scale metabolic model of an organism or community that the file does not name: 3 reactions and 3 genes.

1. 5-aminolevulinate hydro-lyase (adding 5-aminolevulinate and cyclizing; porphobilinogen-forming), EC 4.2.1.24
   2 5-Aminolevulinate => 2 H2O + H+ + Porphobilinogen  (cytosol)
   Genes: CP048627_1_2011
   KEGG R00036; MetaNetX MNXR103095

2. porphobilinogen:(4-[2-carboxyethyl]-3-[carboxymethyl]pyrrol-2-yl)methyltransferase (hydrolysing), EC 2.5.1.61
   H2O + 4 Porphobilinogen => 4 NH3 + Hydroxymethylbilane  (cytosol)
   Genes: CP048627_1_2013
   KEGG R00084; MetaNetX MNXR100658

3. Hydroxymethylbilane hydro-lyase(cyclizing), EC 4.2.1.75
   Hydroxymethylbilane <=> H2O + UroporphyrinogenIII  (cytosol)
   Genes: CP048627_1_2012
   KEGG R03165; MetaNetX MNXR105139

Genes: CP048627_1_2011, CP048627_1_2013, CP048627_1_2012

Subsystem: tetrapyrrole biosynthesis II (from glycine)